One subsystem of KBase model GCF_001263395.1, a genome-scale metabolic model of Bifidobacterium actinocoloniiforme DSM 22766: 49 reactions and 30 genes.
The model file names no subsystems; reactions are grouped by the subsystem or pathway that their identifiers have in BiGG, VMH, KEGG or MetaCyc, so a group may be only a fragment of its pathway.

1. L-methionine R-oxide transport via ABC system
   H2O [cytosol] + ATP [cytosol] + L-methionine R-oxide [extracellular space] → ADP [cytosol] + Phosphate [cytosol] + H+ [cytosol] + L-methionine R-oxide [cytosol]
   Genes: AB656_RS03830 and AB656_RS03835

2. Lead (Pb+2) ABC transporter
   H2O [cytosol] + ATP [cytosol] + Pb [cytosol] → ADP [cytosol] + Phosphate [cytosol] + H+ [cytosol] + Pb [extracellular space]
   Genes: AB656_RS06060 and AB656_RS06110 and AB656_RS04960

3. oligopeptide-transporting ATPase, EC 3.6.3.23, 3.A.1.5.-
   H2O [cytosol] + ATP [cytosol] + L-alanylglycine [extracellular space] → ADP [cytosol] + Phosphate [cytosol] + H+ [cytosol] + L-alanylglycine [cytosol]
   Genes: AB656_RS03690 or (AB656_RS02905 and AB656_RS02930 and AB656_RS02910 and AB656_RS02920 and AB656_RS02915 and AB656_RS02925 and AB656_RS02935)

4. Dipeptide transport via ABC system (ala-thr), EC 3.A.1.5.-
   H2O [cytosol] + ATP [cytosol] + ala-L-Thr-L [extracellular space] → ADP [cytosol] + Phosphate [cytosol] + H+ [cytosol] + ala-L-Thr-L [cytosol]
   Genes: AB656_RS03690 or (AB656_RS02905 and AB656_RS02930 and AB656_RS02910 and AB656_RS02920 and AB656_RS02915 and AB656_RS02925 and AB656_RS02935)

5. Dipeptide transport via ABC system (ala-glu), EC 3.A.1.5.-
   H2O [cytosol] + ATP [cytosol] + ala-L-glu-L [extracellular space] → ADP [cytosol] + Phosphate [cytosol] + H+ [cytosol] + ala-L-glu-L [cytosol]
   Genes: AB656_RS03690 or (AB656_RS02905 and AB656_RS02930 and AB656_RS02910 and AB656_RS02920 and AB656_RS02915 and AB656_RS02925 and AB656_RS02935)

6. glycerol-3-phosphate transport in via proton symport
   H+ [extracellular space] + Glycerol-3-phosphate [extracellular space] ⇌ H+ [cytosol] + Glycerol-3-phosphate [cytosol]
   Genes: AB656_RS05810

7. oligopeptide-transporting ATPase, EC 3.6.3.23, 3.A.1.5.-
   H2O [cytosol] + ATP [cytosol] + Cys-Gly [extracellular space] → ADP [cytosol] + Phosphate [cytosol] + H+ [cytosol] + Cys-Gly [cytosol]
   Genes: AB656_RS03690 or (AB656_RS02905 and AB656_RS02930 and AB656_RS02910 and AB656_RS02920 and AB656_RS02915 and AB656_RS02925 and AB656_RS02935)

8. oligopeptide-transporting ATPase, EC 3.6.3.23, 3.A.1.5.-
   H2O [cytosol] + ATP [cytosol] + Gly-Met [extracellular space] → ADP [cytosol] + Phosphate [cytosol] + H+ [cytosol] + Gly-Met [cytosol]
   Genes: AB656_RS03690 or (AB656_RS02905 and AB656_RS02930 and AB656_RS02910 and AB656_RS02920 and AB656_RS02915 and AB656_RS02925 and AB656_RS02935)

9. cytochrome oxidase bo3 (ubiquinol-8: 2.5 protons)
   0.5 O2 [cytosol] + 2.5 H+ [cytosol] + Ubiquinol-8 [cytosol] → H2O [cytosol] + 2.5 H+ [extracellular space] + Ubiquinone-8 [cytosol]
   Genes: (AB656_RS04635 and AB656_RS04630) or (AB656_RS04620 and AB656_RS04625)

10. oligopeptide-transporting ATPase, EC 3.6.3.23, 3.A.1.5.-
   H2O [cytosol] + ATP [cytosol] + ala-L-asp-L [extracellular space] → ADP [cytosol] + Phosphate [cytosol] + H+ [cytosol] + ala-L-asp-L [cytosol]
   Genes: AB656_RS03690 or (AB656_RS02905 and AB656_RS02930 and AB656_RS02910 and AB656_RS02920 and AB656_RS02915 and AB656_RS02925 and AB656_RS02935)

11. Gly-Phe ABC transporters, EC 3.A.1.5.-
   H2O [cytosol] + ATP [cytosol] + Gly-Phe [extracellular space] → ADP [cytosol] + Phosphate [cytosol] + H+ [cytosol] + Gly-Phe [cytosol]
   Genes: AB656_RS03690 or (AB656_RS02905 and AB656_RS02930 and AB656_RS02910 and AB656_RS02920 and AB656_RS02915 and AB656_RS02925 and AB656_RS02935)

12. SERt2, EC 2.A.42.-.-
   L-Serine [extracellular space] + H+ [extracellular space] ⇌ L-Serine [cytosol] + H+ [cytosol]
   Genes: AB656_RS04560 and AB656_RS06580

13. Gly-Cys ABC transporters, EC 3.A.1.5.-
   H2O [cytosol] + ATP [cytosol] + Gly-Cys [extracellular space] → ADP [cytosol] + Phosphate [cytosol] + H+ [cytosol] + Gly-Cys [cytosol]
   Genes: AB656_RS03690 or (AB656_RS02905 and AB656_RS02930 and AB656_RS02910 and AB656_RS02920 and AB656_RS02915 and AB656_RS02925 and AB656_RS02935)

14. Xanthine ion-coupled transport, EC 2.A.40.-.-
   H+ [extracellular space] + XAN [extracellular space] ⇌ H+ [cytosol] + XAN [cytosol]
   Genes: AB656_RS01700

15. oligopeptide-transporting ATPase, EC 3.6.3.23, 3.A.1.5.-
   H2O [cytosol] + ATP [cytosol] + Gly-Gln [extracellular space] → ADP [cytosol] + Phosphate [cytosol] + H+ [cytosol] + Gly-Gln [cytosol]
   Genes: AB656_RS03690 or (AB656_RS02905 and AB656_RS02930 and AB656_RS02910 and AB656_RS02920 and AB656_RS02915 and AB656_RS02925 and AB656_RS02935)

16. riboflavin transport in via proton symport
   H+ [extracellular space] + Riboflavin [extracellular space] ⇌ H+ [cytosol] + Riboflavin [cytosol]
   Genes: AB656_RS03365

17. Na+/malate symporter
   L-Malate [extracellular space] + Na+ [extracellular space] ⇌ L-Malate [cytosol] + Na+ [cytosol]
   Genes: AB656_RS03140

18. Maltose permease MAL31, EC 2.A.56.-.-
   H+ [extracellular space] + L-Malate [extracellular space] ⇌ H+ [cytosol] + L-Malate [cytosol]
   Genes: AB656_RS03140

19. ZN2t4
   Zn2+ [cytosol] + H+ [extracellular space] + K+ [extracellular space] ⇌ Zn2+ [extracellular space] + H+ [cytosol] + K+ [cytosol]
   Genes: AB656_RS00905

20. L-tryptophan transport in via proton symport, EC 2.A.3.1.-
   L-Tryptophan [extracellular space] + H+ [extracellular space] ⇌ L-Tryptophan [cytosol] + H+ [cytosol]
   Genes: AB656_RS05515

21. Gly-Try ABC transporters, EC 3.A.1.5.-
   H2O [cytosol] + ATP [cytosol] + Gly-Tyr [extracellular space] → ADP [cytosol] + Phosphate [cytosol] + H+ [cytosol] + Gly-Tyr [cytosol]
   Genes: AB656_RS03690 or (AB656_RS02905 and AB656_RS02930 and AB656_RS02910 and AB656_RS02920 and AB656_RS02915 and AB656_RS02925 and AB656_RS02935)

22. Proton sodium antiport
   H+ [cytosol] + Na+ [extracellular space] ⇌ H+ [extracellular space] + Na+ [cytosol]
   Genes: AB656_RS06165 or AB656_RS06165

23. cobalt transport in/out via permease (no H+)
   Co2+ [cytosol] ⇌ Co2+ [extracellular space]
   Genes: AB656_RS01880

24. L-methionine S-oxide transport via ABC system
   H2O [cytosol] + ATP [cytosol] + L-Methionine S-oxide [extracellular space] → ADP [cytosol] + Phosphate [cytosol] + H+ [cytosol] + L-Methionine S-oxide [cytosol]
   Genes: AB656_RS03830 and AB656_RS03835

25. chlorideion transport out via diffusion
   Cl- [cytosol] ⇌ Cl- [extracellular space]
   Genes: AB656_RS06050

26. Transport of a-ketoglutarate, extracellular, EC 2.A.1.6.-
   2-Oxoglutarate [extracellular space] + H+ [extracellular space] ⇌ 2-Oxoglutarate [cytosol] + H+ [cytosol]
   Genes: AB656_RS03140

27. oligopeptide-transporting ATPase, EC 3.6.3.23, 3.A.1.5.-
   H2O [cytosol] + ATP [cytosol] + Ala-Leu [extracellular space] → ADP [cytosol] + Phosphate [cytosol] + H+ [cytosol] + Ala-Leu [cytosol]
   Genes: AB656_RS03690 or (AB656_RS02905 and AB656_RS02930 and AB656_RS02910 and AB656_RS02920 and AB656_RS02915 and AB656_RS02925 and AB656_RS02935)

28. cadminum transport out via antiport
   H+ [extracellular space] + K+ [extracellular space] + Cd2+ [cytosol] ⇌ H+ [cytosol] + K+ [cytosol] + Cd2+ [extracellular space]
   Genes: AB656_RS00905

29. oligopeptide-transporting ATPase, EC 3.6.3.23
   H2O [cytosol] + ATP [cytosol] + gly-asp-L [extracellular space] → ADP [cytosol] + Phosphate [cytosol] + H+ [cytosol] + gly-asp-L [cytosol]
   Genes: AB656_RS03690 or (AB656_RS02905 and AB656_RS02930 and AB656_RS02910 and AB656_RS02920 and AB656_RS02915 and AB656_RS02925 and AB656_RS02935)

30. Hypoxanthine ion-coupled transport
   H+ [extracellular space] + HYXN [extracellular space] ⇌ H+ [cytosol] + HYXN [cytosol]
   Genes: AB656_RS00255

31. Dipeptide transport via ABC system (gly-pro-L), EC 3.A.1.5.-
   H2O [cytosol] + ATP [cytosol] + gly-pro-L [extracellular space] → ADP [cytosol] + Phosphate [cytosol] + H+ [cytosol] + gly-pro-L [cytosol]
   Genes: AB656_RS03690 or (AB656_RS02905 and AB656_RS02930 and AB656_RS02910 and AB656_RS02920 and AB656_RS02915 and AB656_RS02925 and AB656_RS02935)

32. Gly-Leu ABC transporters, EC 3.A.1.5.-
   H2O [cytosol] + ATP [cytosol] + Gly-Leu [extracellular space] → ADP [cytosol] + Phosphate [cytosol] + H+ [cytosol] + Gly-Leu [cytosol]
   Genes: AB656_RS03690 or (AB656_RS02905 and AB656_RS02930 and AB656_RS02910 and AB656_RS02920 and AB656_RS02915 and AB656_RS02925 and AB656_RS02935)

33. TYRt6, EC 2.A.3.1.-
   H+ [extracellular space] + L-Tyrosine [extracellular space] ⇌ H+ [cytosol] + L-Tyrosine [cytosol]
   Genes: AB656_RS05515

34. O2 transport via diffusion
   O2 [extracellular space] ⇌ O2 [cytosol]

35. Dipeptide transport via ABC system (gly-glu)
   H2O [cytosol] + ATP [cytosol] + gly-glu-L [extracellular space] → ADP [cytosol] + Phosphate [cytosol] + H+ [cytosol] + gly-glu-L [cytosol]
   Genes: AB656_RS03690 or (AB656_RS02905 and AB656_RS02930 and AB656_RS02910 and AB656_RS02920 and AB656_RS02915 and AB656_RS02925 and AB656_RS02935)

36. oligopeptide-transporting ATPase, EC 3.6.3.23, 3.A.1.5.-
   H2O [cytosol] + ATP [cytosol] + Ala-Gln [extracellular space] → ADP [cytosol] + Phosphate [cytosol] + H+ [cytosol] + Ala-Gln [cytosol]
   Genes: AB656_RS03690 or (AB656_RS02905 and AB656_RS02930 and AB656_RS02910 and AB656_RS02920 and AB656_RS02915 and AB656_RS02925 and AB656_RS02935)

37. Dipeptide transport via ABC system (met-ala), EC 3.A.1.5.-
   H2O [cytosol] + ATP [cytosol] + met-L-ala-L [extracellular space] → ADP [cytosol] + Phosphate [cytosol] + H+ [cytosol] + met-L-ala-L [cytosol]
   Genes: AB656_RS03690 or (AB656_RS02905 and AB656_RS02930 and AB656_RS02910 and AB656_RS02920 and AB656_RS02915 and AB656_RS02925 and AB656_RS02935)

38. Dipeptide transport via ABC system (gly-asn), EC 3.A.1.5.-
   H2O [cytosol] + ATP [cytosol] + gly-asn-L [extracellular space] → ADP [cytosol] + Phosphate [cytosol] + H+ [cytosol] + gly-asn-L [cytosol]
   Genes: AB656_RS03690 or (AB656_RS02905 and AB656_RS02930 and AB656_RS02910 and AB656_RS02920 and AB656_RS02915 and AB656_RS02925 and AB656_RS02935)

39. oligopeptide-transporting ATPase, EC 3.6.3.23, 3.A.1.5.-
   H2O [cytosol] + ATP [cytosol] + Ala-His [extracellular space] → ADP [cytosol] + Phosphate [cytosol] + H+ [cytosol] + Ala-His [cytosol]
   Genes: AB656_RS03690 or (AB656_RS02905 and AB656_RS02930 and AB656_RS02910 and AB656_RS02920 and AB656_RS02915 and AB656_RS02925 and AB656_RS02935)

40. PHEt6, EC 2.A.3.1.-
   L-Phenylalanine [extracellular space] + H+ [extracellular space] ⇌ L-Phenylalanine [cytosol] + H+ [cytosol]
   Genes: AB656_RS05515

41. CO2 transporter via diffusion
   CO2 [extracellular space] ⇌ CO2 [cytosol]

42. sulfate transport in via proton symport, EC 2.A.53.-.-
   Sulfate [extracellular space] + H+ [extracellular space] → Sulfate [cytosol] + H+ [cytosol]

43. ammonium transport out via K+ antiport
   NH3 [extracellular space] + K+ [cytosol] → NH3 [cytosol] + K+ [extracellular space]

44. Copper transport via ABC system
   H2O [cytosol] + ATP [cytosol] + Cu2+ [extracellular space] → ADP [cytosol] + Phosphate [cytosol] + Cu2+ [cytosol] + H+ [cytosol]
   Genes: AB656_RS06060 and AB656_RS06110 and AB656_RS04960

45. Copper-transporting ATPase, EC 3.6.3.-, 3.6.3.4, 3.A.3.-.-
   H2O [cytosol] + ATP [cytosol] + Cu2+ [cytosol] → ADP [cytosol] + Phosphate [cytosol] + Cu2+ [extracellular space] + H+ [cytosol]
   Genes: AB656_RS06060 and AB656_RS06110 and AB656_RS04960

46. Mg2+-importing ATPase, EC 3.6.3.2, 7.2.2.m
   H2O [cytosol] + ATP [cytosol] + Mg [extracellular space] → ADP [cytosol] + Phosphate [cytosol] + H+ [cytosol] + Mg [cytosol]

47. magnesium transport in/out via permease (no H+), EC 1.A.35.-.-
   Mg [cytosol] ⇌ Mg [extracellular space]
   Genes: AB656_RS01880

48. EX_pro_L_e
   L-Proline [cytosol] ⇌ L-Proline [extracellular space]
   Genes: AB656_RS05465

49. L-proline transport in via proton symport
   H+ [extracellular space] + L-Proline [extracellular space] ⇌ H+ [cytosol] + L-Proline [cytosol]
   Genes: AB656_RS05465

Genes: AB656_RS03830, AB656_RS03835, AB656_RS06060, AB656_RS06110, AB656_RS04960, AB656_RS03690, AB656_RS02905, AB656_RS02930, AB656_RS02910, AB656_RS02920, AB656_RS02915, AB656_RS02925, AB656_RS02935, AB656_RS05810, AB656_RS04635, AB656_RS04630, AB656_RS04620, AB656_RS04625, AB656_RS04560, AB656_RS06580, AB656_RS01700, AB656_RS03365, AB656_RS03140, AB656_RS00905, AB656_RS05515, AB656_RS05465, AB656_RS06165, AB656_RS01880, AB656_RS06050, AB656_RS00255

Subsystem: Transport